A KEGG organism pathway
Organism: Pseudoalteromonas sp. JSTW (Prokaryotes > Bacteria > other Gammaproteobacteria > Pseudoalteromonas)
Projected from a reference pathway through KEGG orthologs, so not all of it need apply to this organism.
Only part of this genome's gene assignments is listed here.

## Genes
- rpoA (GZH31_01410): DNA-directed RNA polymerase subunit alpha [K03040; EC 2.7.7.6]
- rpoB (GZH31_01705): DNA-directed RNA polymerase subunit beta [K03043; EC 2.7.7.6]
- rpoC (GZH31_01710): DNA-directed RNA polymerase subunit beta' [K03046; EC 2.7.7.6]
- rpoZ (GZH31_13930): DNA-directed RNA polymerase subunit omega [K03060; EC 2.7.7.6]

Name of this pathway: RNA polymerase - Pseudoalteromonas sp. JSTW
KEGG pathway psjs03020
Class: Genetic Information Processing > Transcription
